# Cardiolipin Biosynthesis CL(a-13:0/18:2(9Z,11Z)/25:0/25:0) (SMP0406367)

Organism: Mus musculus
Category: Metabolite Pathway / Metabolic

## Description
Cardiolipin (CL) is an important component of the inner mitochondrial membrane where it constitutes about 20% of the total lipid composition. It is essential for the optimal function of numerous enzymes that are involved in mitochondrial energy metabolism (Wikipedia). Cardiolipin biosynthesis occurs mainly in the mitochondria, but there also exists an alternative synthesis route for CDP-diacylglycerol that takes place in the endoplasmic reticulum. This second route may supplement this pathway. All membrane-localized enzymes are coloured dark green in the image. First, dihydroxyacetone phosphate (or glycerone phosphate) from glycolysis is used by the cytosolic enzyme glycerol-3-phosphate dehydrogenase [NAD(+)] to synthesize sn-glycerol 3-phosphate. Second, the mitochondrial outer membrane enzyme glycerol-3-phosphate acyltransferase esterifies an acyl-group to the sn-1 position of sn-glycerol 3-phosphate to form 1-acyl-sn-glycerol 3-phosphate (lysophosphatidic acid or LPA). Third, the enzyme 1-acyl-sn-glycerol-3-phosphate acyltransferase converts LPA into phosphatidic acid (PA or 1,2-diacyl-sn-glycerol 3-phosphate) by esterifying an acyl-group to the sn-2 position of the glycerol backbone. PA is then transferred to the inner mitochondrial membrane to continue cardiolipin synthesis. Fourth, magnesium-dependent phosphatidate cytidylyltransferase catalyzes the conversion of PA into CDP-diacylglycerol. Fifth, CDP-diacylglycerol--glycerol-3-phosphate 3-phosphatidyltransferase synthesizes phosphatidylglycerophosphate (PGP). Sixth, phosphatidylglycerophosphatase and protein-tyrosine phosphatase dephosphorylates PGP to form phosphatidylglycerol (PG). Last, cardiolipin synthase catalyzes the synthesis of cardiolipin by transferring a phosphatidyl group from a second CDP-diacylglycerol to PG. It requires a divalent metal cation cofactor.

## Proteins
Glycerol-3-phosphate dehydrogenase [NAD(+)], cytoplasmic (Gpd1, P13707); Glycerol-3-phosphate dehydrogenase [NAD(+)], cytoplasmic (Gpd1, Q5DTS5); 1-Acyl-sn-glycerol-3-phosphate acyltransferase epsilon (Agpat5, Q9D1E8); 1-acyl-sn-glycerol-3-phosphate acyltransferase epsilon (Agpat5, Q8CGN6); Phosphatidate cytidylyltransferase 2 (Cds2, Q99L43); Phosphatidate cytidylyltransferase 2 (Cds2, Q6NSU1); CDP-diacylglycerol--glycerol-3-phosphate 3-phosphatidyltransferase, mitochondrial (Pgs1, Q8BHF7); CDP-diacylglycerol--glycerol-3-phosphate 3-phosphatidyltransferase, mitochondrial (Pgs1, Q8R4R7); Phosphatidylglycerophosphatase and protein-tyrosine phosphatase 1 (Ptpmt1, Q66GT5); Phosphatidylglycerophosphatase and protein-tyrosine phosphatase 1 (Ptpmt1, Q9D622); Glycerol-3-phosphate acyltransferase; Cardiolipin synthase

## Genes in the diagram
Gpam, Crls1

## Metabolites
(9Z,11Z)-Octadecadienoyl-CoA; Anteisotridecanoyl-CoA; CDP-DG(25:0/25:0); CDP-DG(a-13:0/18:2(9Z,11Z)); Coenzyme A; Cytidine monophosphate; Cytidine triphosphate; Dihydroxyacetone phosphate; Glycerol 3-phosphate; Hydrogen Ion; LysoPA(a-13:0/0:0); NAD; NADH; PA(a-13:0/18:2(9Z,11Z)); PG(16:0/16:0); PGP(a-13:0/18:2(9Z,11Z)); Phosphate; Pyrophosphate; Water

## Reactions among these elements
1. Dihydroxyacetone phosphate + NADH => Glycerol 3-phosphate + NAD; catalysed by Glycerol-3-phosphate dehydrogenase [NAD(+)], cytoplasmic (Gpd1)
2. Anteisotridecanoyl-CoA + Glycerol 3-phosphate => Coenzyme A + LysoPA(a-13:0/0:0); catalysed by Glycerol-3-phosphate acyltransferase
3. LysoPA(a-13:0/0:0) + (9Z,11Z)-Octadecadienoyl-CoA => PA(a-13:0/18:2(9Z,11Z)) + Coenzyme A; catalysed by 1-Acyl-sn-glycerol-3-phosphate acyltransferase epsilon
4. Cytidine triphosphate + PA(a-13:0/18:2(9Z,11Z)) => Pyrophosphate + CDP-DG(a-13:0/18:2(9Z,11Z)); catalysed by Phosphatidate cytidylyltransferase 2
5. CDP-DG(a-13:0/18:2(9Z,11Z)) + Glycerol 3-phosphate => PGP(a-13:0/18:2(9Z,11Z)) + Cytidine monophosphate; catalysed by CDP-diacylglycerol--glycerol-3-phosphate 3-phosphatidyltransferase, mitochondrial

## References
PMID 3027100, PMID 3755721, PMID 3015943, PMID 1721057, PMID 16682971, PMID 16141072